Alanine, aspartate and glutamate metabolism in Mycobacterium gordonae
Subsystem of 1778.15 (emmamglass/ProbioticsAndWomensHealth), a genome-scale metabolic model of Mycobacterium gordonae. It holds 23 reactions and 49 genes.
The model file names no subsystems; reactions are grouped by the subsystem or pathway that their identifiers have in BiGG, VMH, KEGG or MetaCyc, so a group may be only a fragment of its pathway.
Identifiers like metz:METMT2_0184 are KEGG genes, often of other species, which seem to stand in for this genome's matching genes.

1. 2-Oxosuccinamate amidohydrolase (rxn24177_c), EC 3.5.1.-, 3.5.1.3
   2-Oxosuccinamate + H2O <-> Oxaloacetate + NH3  (cytosol)
   Genes: metz:METMT2_0184 or myv:G155_09775

2. 2-oxoglutarate-glutamate aminotransferase (rxn30355_c), EC 2.6.1.1
   2-Oxoglutarate + L-Aspartate <-> L-Glutamate + Oxaloacetate  (cytosol)
   Genes: mkn:MKAN_04065 or dch:SY84_02730

3. Glutamate-Ammonia Ligase (rxn19836_c), EC 6.3.1.2
   ATP + NH3 + L-Glutamate -> ADP + Phosphate + L-Glutamine + H+  (cytosol)
   Genes: mce:MCAN_28821 or mkn:MKAN_03080 or mchi:AN480_11465 or mshg:MSG_01422 or mfj:MFLOJ_08220 or mav:MAV_2829

4. AS (rxn38046_c), EC 6.3.5.4
   L-Aspartate + L-Glutamine + H2O + ATP -> AMP + L-Glutamate + L-Asparagine + PPi + 2 H+  (cytosol)
   Genes: mrh:MycrhN_0834 or brn:D1F64_16755 or mli:MULP_03477

5. GOGAT (rxn27889_c), EC 1.4.1.13
   NADP + 2 L-Glutamate <-> NADPH + 2-Oxoglutarate + L-Glutamine + H+  (cytosol)
   Genes: tle:Tlet_0421 or vaf:D1115_12945 or mul:MUL_5036 or mkn:MKAN_14440 or fia:NA23_10135

6. 2-Oxoglutaramate amidohydrolase (rxn31885_c), EC 3.5.1.-, 3.5.1.111, 3.5.1.3
   2-Oxoglutaramate + H2O <-> NH3 + 2-Oxoglutarate  (cytosol)
   Genes: metz:METMT2_0184 or myv:G155_09775

7. Glutamate Dehydrogenase 2 (rxn27887_c), EC 1.4.1.3, 1.4.1.4
   H2O + NADP + L-Glutamate <-> NADPH + NH3 + 2-Oxoglutarate + H+  (cytosol)
   Genes: tle:Tlet_0421 or vaf:D1115_12945 or mul:MUL_5036 or mkn:MKAN_14440 or fia:NA23_10135

8. ALT (rxn38029_c), EC 2.6.1.2
   2-Oxoglutarate + L-Alanine <-> Pyruvate + L-Glutamate  (cytosol)
   Genes: mhad:B586_00640

9. L-Alanine:NAD+ oxidoreductase (deaminating) (rxn00278_c), EC 1.4.1.1
   H2O + NAD + L-Alanine <-> NADH + NH3 + Pyruvate + H+  (cytosol)
   Genes: mhad:B586_14935

10. (S)-1-Pyrroline-5-Carboxylate:Nadp+ Oxidoreductase (rxn33563_c), EC 1.5.1.12
   2 H2O + NADP + 1-Pyrroline-5-carboxylate <-> NADPH + L-Glutamate + H+  (cytosol)
   Genes: pbs:Plabr_2626 or lfs:HFV01_11885 or mkn:MKAN_07200

11. 1-Pyrroline-5-Carboxylate Dehydrogenase (rxn32901_c), EC 1.5.1.12
   2 H2O + NAD + 1-Pyrroline-5-carboxylate <-> NADH + L-Glutamate + H+  (cytosol)
   Genes: pbs:Plabr_2626 or lfs:HFV01_11885 or mkn:MKAN_07200

12. GLUDC (rxn34786_c), EC 4.1.1.15
   L-Glutamate + H+ -> CO2 + GABA  (cytosol)
   Genes: mav:MAV_4373

13. Gaba Transaminase (rxn27867_c), EC 2.6.1.19
   2-Oxoglutarate + GABA <-> L-Glutamate + 4-Oxobutanoate  (cytosol)
   Genes: mfj:MFLOJ_12900

14. Glucosamine--Fructose-6-Phosphate Aminotransferase (Isomerizing) (rxn32371_c), EC 2.6.1.16
   L-Glutamine + D-fructose-6-phosphate <-> L-Glutamate + D-Glucosamine phosphate  (cytosol)
   Genes: mmi:MMAR_1114 or stem:CLM74_18380

15. L-Glutamate:NAD+ oxidoreductase (deaminating) (rxn19827_c), EC 1.4.1.2, 1.4.1.3, 1.4.1.4
   H2O + NAD + L-Glutamate <-> NADH + NH3 + 2-Oxoglutarate + H+  (cytosol)
   Genes: mkn:MKAN_05530

16. Succinate-Semialdehyde Dehydrogenase (Nad(P)+) (rxn32195_c), EC 1.2.1.16, 1.2.1.79
   4-Oxobutanoate + H2O + NADP <-> NADPH + Succinate + 2 H+  (cytosol)
   Genes: mnv:MNVI_19830 or mce:MCAN_17421 or mcz:BN45_10257 or rer:RER_07860 or mnv:MNVI_42070

17. Succinate-semialdehyde dehydrogenase (rxn31894_c), EC 1.2.1.16, 1.2.1.24
   H2O + NAD + 4-Oxobutanoate <-> NADH + Succinate + 2 H+  (cytosol)
   Genes: mnv:MNVI_19830 or mce:MCAN_17421 or mcz:BN45_10257 or rer:RER_07860 or mnv:MNVI_42070

18. GLUN (rxn30680_c), EC 3.5.1.2, 3.5.1.38, 6.3.5.4
   H2O + L-Glutamine -> NH3 + L-Glutamate  (cytosol)
   Genes: fsy:FsymDg_3316 or haxi:HAALTHF_04080n or mmi:MMAR_2198 or nad:NCTC11293_05111 or mkn:MKAN_26615

19. ASNN (rxn30618_c), EC 3.5.1.1, 3.5.1.38
   H2O + L-Asparagine -> NH3 + L-Aspartate  (cytosol)
   Genes: mchi:AN480_16010 or slau:SLA_1544

20. L-Aspartate ammonia-lyase (rxn00347_c), EC 3.5.1.38, 4.3.1.1
   L-Aspartate <-> NH3 + Fumarate  (cytosol)
   Genes: caby:Cabys_2095 or nsr:NS506_01750 or ial:IALB_2646

21. 2-(Nomega-L-arginino)succinate arginine-lyase (fumarate-forming) (rxn27716_c), EC 4.3.2.1
   L-Argininosuccinate <-> L-Arginine + Fumarate  (cytosol)
   Genes: bpso:X996_2430 or mcx:BN42_21587 or cbol:CGC65_22565

22. L-ASPARTATE-OXIDASE-RXN (rxn32053_c), EC 1.4.3.16, 1.4.3.2
   H2O + O2 + L-Aspartate -> NH3 + H2O2 + Oxaloacetate  (cytosol)
   Genes: mir:OCQ_30990 or aprs:BI364_05995

23. ARGSS (rxn27717_c), EC 6.3.4.5
   ATP + L-Aspartate + Citrulline -> PPi + AMP + 2 H+ + L-Argininosuccinate  (cytosol)
   Genes: mmi:MMAR_2468

Genes: mrh:MycrhN_0834, brn:D1F64_16755, mli:MULP_03477, metz:METMT2_0184, myv:G155_09775, fsy:FsymDg_3316, haxi:HAALTHF_04080n, mmi:MMAR_2198, nad:NCTC11293_05111, mkn:MKAN_26615, mce:MCAN_28821, mkn:MKAN_03080, mchi:AN480_11465, mshg:MSG_01422, mfj:MFLOJ_08220, mav:MAV_2829, mnv:MNVI_19830, mce:MCAN_17421, mcz:BN45_10257, rer:RER_07860, mnv:MNVI_42070, tle:Tlet_0421, vaf:D1115_12945, mul:MUL_5036, mkn:MKAN_14440, fia:NA23_10135, caby:Cabys_2095, nsr:NS506_01750, ial:IALB_2646, mkn:MKAN_04065, dch:SY84_02730, bpso:X996_2430, mcx:BN42_21587, cbol:CGC65_22565, pbs:Plabr_2626, lfs:HFV01_11885, mkn:MKAN_07200, mhad:B586_00640, mav:MAV_4373, mfj:MFLOJ_12900, mir:OCQ_30990, aprs:BI364_05995, mmi:MMAR_1114, stem:CLM74_18380, mkn:MKAN_05530, mchi:AN480_16010, slau:SLA_1544, mmi:MMAR_2468, mhad:B586_14935